One subsystem of AGORA2 Mycobacterium abscessus M152, a genome-scale metabolic model of Mycobacterium abscessus M152, version 2.01: 9 reactions and 28 genes.
Reactions are grouped by the subsystem they have in other AGORA2 strains.

reaction | equation | compartment | EC | gene rule | PMID
acetyl-CoA C-acyltransferase (butanoyl-CoA) (r) | Acetyl-CoA + Butanoyl-CoA <-> 3-Oxohexanoyl-CoA + CoA | cytoplasm | 2.3.1.16 | Y1I_RS0116145 or Y1I_RS0109750 or Y1I_RS0100320 or Y1I_RS0119320 or Y1I_RS0101260 or Y1I_RS0120810 or Y1I_RS0103895 or Y1I_RS0116210 or Y1I_RS0123050 or Y1I_RS0115330 or Y1I_RS0123050 or Y1I_RS0115330 or Y1I_RS0108955 or Y1I_RS0120810 or Y1I_RS0119320 or Y1I_RS0102940 or Y1I_RS0100320 or Y1I_RS0109750 | -
acetyl-CoA C-acyltransferase (hexanoyl-CoA) (r) | Acetyl-CoA + Hexanoyl-CoA (n-C6:0CoA) <-> 3-Oxooctanoyl-CoA + CoA | cytoplasm | 2.3.1.16 | Y1I_RS0116145 or Y1I_RS0109750 or Y1I_RS0100320 or Y1I_RS0119320 or Y1I_RS0120810 or Y1I_RS0103895 or Y1I_RS0101260 or Y1I_RS0116210 or Y1I_RS0123050 or Y1I_RS0115330 | -
acetyl-CoA C-acyltransferase (octanoyl-CoA) (r) | Acetyl-CoA + Octanoyl-CoA (n-C8:0CoA) <-> 3-Oxodecanoyl-CoA + CoA | cytoplasm | 2.3.1.16 | Y1I_RS0116145 or Y1I_RS0109750 or Y1I_RS0100320 or Y1I_RS0119320 or Y1I_RS0103895 or Y1I_RS0120810 or Y1I_RS0101260 or Y1I_RS0116210 or Y1I_RS0123050 or Y1I_RS0115330 | -
acetyl-CoA C-acyltransferase (decanoyl-CoA) (r) | Acetyl-CoA + Decanoyl-CoA (n-C10:0CoA) <-> 3-Oxododecanoyl-CoA + CoA | cytoplasm | 2.3.1.16 | Y1I_RS0116145 or Y1I_RS0119320 or Y1I_RS0101260 or Y1I_RS0103895 or Y1I_RS0120810 or Y1I_RS0109750 or Y1I_RS0100320 or Y1I_RS0123050 or Y1I_RS0115330 or Y1I_RS0116210 | -
acetyl-CoA C-acyltransferase (dodecanoyl-CoA) (r) | Acetyl-CoA + Dodecanoyl-CoA (n-C12:0CoA) <-> 3-Oxotetradecanoyl-CoA + CoA | cytoplasm | 2.3.1.16 | Y1I_RS0116145 or Y1I_RS0116210 or Y1I_RS0115330 or Y1I_RS0123050 or Y1I_RS0109750 or Y1I_RS0100320 or Y1I_RS0119320 or Y1I_RS0103895 or Y1I_RS0101260 or Y1I_RS0120810 | -
acetyl-CoA C-acyltransferase (tetradecanoyl-CoA) (r) | Acetyl-CoA + Tetradecanoyl-CoA (n-C14:0CoA) <-> 3-oxopalmitoyl-CoA(4-) + CoA | cytoplasm | 2.3.1.16 | Y1I_RS0116145 or Y1I_RS0109750 or Y1I_RS0100320 or Y1I_RS0119320 or Y1I_RS0103895 or Y1I_RS0101260 or Y1I_RS0120810 or Y1I_RS0116210 or Y1I_RS0123050 or Y1I_RS0115330 | -
Acetyl Coenzyme A Carboxylase | Acetyl-CoA + ATP + Bicarbonate -> ADP + H+ + Malonyl-CoA + phosphate | cytoplasm | 6.4.1.2 | Y1I_RS0107520 | -
Malonyl Coenzyme A-Acp Transacylase | acyl carrier protein + Malonyl-CoA <-> CoA + Malonyl-[acyl-carrier protein] | cytoplasm | 2.3.1.85 | Y1I_RS0107685 or Y1I_RS0113900 or Y1I_RS0105955 or Y1I_RS0103820 or Y1I_RS0102130 or Y1I_RS0113905 or Y1I_RS0102980 or Y1I_RS0102595 | -
Acetyl Coenzyme A Acp Transacylase | acyl carrier protein + Acetyl-CoA <-> Acetyl-ACP + CoA | cytoplasm | 2.3.1.38 | (Y1I_RS0107680 or Y1I_RS0115640 or Y1I_RS0102360) and (Y1I_RS0103010 or Y1I_RS0120005 or Y1I_RS0103830 or Y1I_RS0103000) | -

Genes: Y1I_RS0116145, Y1I_RS0109750, Y1I_RS0100320, Y1I_RS0119320, Y1I_RS0101260, Y1I_RS0120810, Y1I_RS0103895, Y1I_RS0116210, Y1I_RS0123050, Y1I_RS0115330, Y1I_RS0108955, Y1I_RS0102940, Y1I_RS0107520, Y1I_RS0107680, Y1I_RS0115640, Y1I_RS0102360, Y1I_RS0103010, Y1I_RS0120005, Y1I_RS0103830, Y1I_RS0103000, Y1I_RS0107685, Y1I_RS0113900, Y1I_RS0105955, Y1I_RS0103820, Y1I_RS0102130, Y1I_RS0113905, Y1I_RS0102980, Y1I_RS0102595

Subsystem: Fatty acid oxidation